iSF_1195 (pascalaldo/bigg_models_data): Valine, leucine, and isoleucine metabolism
Organism: an organism or community that the file does not name
16 reactions and 15 genes.
The model file names no subsystems; reactions are grouped by the subsystem or pathway that their identifiers have in BiGG, VMH, KEGG or MetaCyc, so a group may be only a fragment of its pathway.

- (R)-2,3-Dihydroxy-3-methylbutanoate -> 3-Methyl-2-oxobutanoate + H2O in the cytosol. dihydroxy-acid dehydratase (2,3-dihydroxy-3-methylbutanoate) (EC 4.2.1.9), encoded by SF3846.
- 3-Methyl-2-oxobutanoate + Acetyl-CoA + H2O -> 3-Carboxy-3-hydroxy-4-methylpentanoate + CoA + H+ in the cytosol. 2-isopropylmalate synthase (EC 2.3.3.13), encoded by SF0069.
- 2-Isopropylmaleate + H2O <-> 3-Carboxy-3-hydroxy-4-methylpentanoate in the cytosol. 2-isopropylmalate hydratase (EC 4.2.1.33), encoded by SF0066 and SF0067.
- 2-Oxoglutarate + L-Valine <-> 3-Methyl-2-oxobutanoate + L-Glutamate in the cytosol. valine transaminase (EC 2.6.1.42, 2.6.1.6), encoded by SF3845.
- 3-Methyl-2-oxobutanoate + L-Alanine <-> Pyruvate + L-Valine in the cytosol. Valine-pyruvate aminotransferase (EC 2.6.1.66), encoded by SF3616.
- 2-Oxobutanoate + H+ + Pyruvate -> (S)-2-Aceto-2-hydroxybutanoate + CO2 in the cytosol. 2-aceto-2-hydroxybutanoate synthase (EC 2.2.1.6), encoded by (SF3791 and SF3790) or (SF0072 and SF0073).
- (S)-2-Aceto-2-hydroxybutanoate + H+ + NADPH <-> (R)-2,3-Dihydroxy-3-methylpentanoate + NADP+ in the cytosol. ketol-acid reductoisomerase (2-Acetolactate) (EC 1.1.1.86), encoded by SF3848.
- (R)-2,3-Dihydroxy-3-methylpentanoate -> (S)-3-Methyl-2-oxopentanoate + H2O in the cytosol. Dihydroxy-acid dehydratase (2,3-dihydroxy-3-methylpentanoate) (EC 4.2.1.9), encoded by SF3846.
- 2-Oxoglutarate + L-Isoleucine <-> (S)-3-Methyl-2-oxopentanoate + L-Glutamate in the cytosol. isoleucine transaminase (EC 2.6.1.42), encoded by SF3845.
- 4-Methyl-2-oxopentanoate + L-Glutamate -> 2-Oxoglutarate + L-Leucine in the cytosol. leucine transaminase (irreversible) (EC 2.6.1.42, 2.6.1.6, 2.6.1.67), encoded by SF3845 or SF4151.
- H+ + 2 Pyruvate -> (S)-2-Acetolactate + CO2 in the cytosol. acetolactate synthase (EC 2.2.1.6), encoded by (SF3791 and SF3790) or (SF0072 and SF0073).
- (R)-2,3-Dihydroxy-3-methylbutanoate + NADP+ <-> (S)-2-Acetolactate + H+ + NADPH in the cytosol. ketol-acid reductoisomerase (2,3-dihydroxy-3-methylbutanoate) (EC 1.1.1.383, 1.1.1.86), encoded by SF3848.
- 3-Carboxy-2-hydroxy-4-methylpentanoate + NAD+ -> 3-Carboxy-4-methyl-2-oxopentanoate + H+ + NADH in the cytosol. 3-isopropylmalate dehydrogenase (EC 1.1.1.85), encoded by SF0068.
- 3-Carboxy-4-methyl-2-oxopentanoate + H+ -> 4-Methyl-2-oxopentanoate + CO2 in the cytosol. 2-Oxo-4-methyl-3-carboxypentanoate decarboxylation (EC 1.1.1.85), spontaneous (no gene).
- 3-Carboxy-2-hydroxy-4-methylpentanoate <-> 2-Isopropylmaleate + H2O in the cytosol. 3-isopropylmalate dehydratase (EC 4.2.1.33), encoded by SF0066 and SF0067.
- L-Threonine -> 2-Oxobutanoate + Ammonium in the cytosol. L-threonine deaminase (EC 4.3.1.19), encoded by SF3157 or SF3847.

Genes: SF3791, SF3790, SF0072, SF0073, SF3846, SF3845, SF0068, SF0066, SF0067, SF0069, SF3848, SF4151, SF3157, SF3847, SF3616